ArabidopsisCoreModel_any_kinetic (ankueken/network_reduction_by_balanced_complexes): IMP synthesis
Organism: Arabidopsis thaliana
20 reactions and 12 genes.

1. ATase_h_f, EC 2.4.2.14
   H2O, water + 5-Phosphoribosyl 1-pyrophosphate + Glutamine => H+, proton + Diphosphate, Pyrophosphate + Glutamate + 5-Phospho-beta-D-ribosylamine  (chloroplast)
   Genes: ASE1 or ASE2 or ASE3

2. ATase_h_b, EC 2.4.2.14
   H+, proton + Diphosphate, Pyrophosphate + Glutamate + 5-Phospho-beta-D-ribosylamine => H2O, water + 5-Phosphoribosyl 1-pyrophosphate + Glutamine  (chloroplast)
   Genes: ASE1 or ASE2 or ASE3

3. FGAM synthase (FGAMS_h_f), EC 6.3.5.3
   H2O, water + ATP + Glutamine + 5-Phospho-D-ribosyl-N-formylglycineamide => 2 H+, proton + ADP + Orthophosphate + Glutamate + 5-Phospho-D-ribosyl-N-formylglycineamidine  (chloroplast)
   Genes: PUR4

4. FGAM cyclo-ligase (FGAMCL_h_f), EC 6.3.3.1
   ATP + 5-Phospho-D-ribosyl-N-formylglycineamidine => H+, proton + ADP + Orthophosphate + 5-Aminoimidazole ribonucleotide  (chloroplast)
   Genes: PUR5

5. AIR carboxylase (AIRC_h_f), EC 4.1.1.21
   CO2, carbon dioxide + 5-Aminoimidazole ribonucleotide => H+, proton + 4-Carboxyaminoimidazole ribonucleotide  (chloroplast)
   Genes: AT2G37690

6. SAICAR synthase (SAICARS_h_f), EC 6.3.2.6
   ATP + Aspartate + 4-Carboxyaminoimidazole ribonucleotide => H+, proton + ADP + Orthophosphate + 1-(5-Phosphoribosyl)-4-(N-succino-carboxamide)-5-aminoimidazole  (chloroplast)
   Genes: PUR7

7. Adenylo-SCA lyase (DCAMPL1_h_f), EC 4.3.2.2
   H+, proton + 1-(5-Phosphoribosyl)-4-(N-succino-carboxamide)-5-aminoimidazole => Fumarate + 5-Amino-1-(5-Phospho-D-ribosyl)imidazole-4-carboxamide  (chloroplast)
   Genes: AT4G18440 or AT1G36280

8. AICAR formyltransferase (AICARFT_h_f), EC 2.1.2.3
   10-Formyltetrahydrofolate + 5-Amino-1-(5-Phospho-D-ribosyl)imidazole-4-carboxamide => 2 H+, proton + 5,6,7,8-Tetrahydrofolate + 5-phosphoribosyl-5-formamido-4-imidazole carboxamide  (chloroplast)
   Genes: AT2G35040

9. IMP cyclohydrolase (IMPCH_h_f), EC 3.5.4.10
   5-phosphoribosyl-5-formamido-4-imidazole carboxamide => H2O, water + Inosine 5-phosphate  (chloroplast)
   Genes: AT2G35040

10. IMP cyclohydrolase (IMPCH_h_b), EC 3.5.4.10
   H2O, water + Inosine 5-phosphate => 5-phosphoribosyl-5-formamido-4-imidazole carboxamide  (chloroplast)
   Genes: AT2G35040

11. AICAR formyltransferase (AICARFT_h_b), EC 2.1.2.3
   2 H+, proton + 5,6,7,8-Tetrahydrofolate + 5-phosphoribosyl-5-formamido-4-imidazole carboxamide => 10-Formyltetrahydrofolate + 5-Amino-1-(5-Phospho-D-ribosyl)imidazole-4-carboxamide  (chloroplast)
   Genes: AT2G35040

12. Adenylo-SCA lyase (DCAMPL1_h_b), EC 4.3.2.2
   Fumarate + 5-Amino-1-(5-Phospho-D-ribosyl)imidazole-4-carboxamide => H+, proton + 1-(5-Phosphoribosyl)-4-(N-succino-carboxamide)-5-aminoimidazole  (chloroplast)
   Genes: AT4G18440 or AT1G36280

13. PRA-Gly ligase (PRAGlyL_h_b), EC 6.3.4.13
   H+, proton + ADP + Orthophosphate + 5-Phospho-D-ribosylglycineamide => ATP + Glycine + 5-Phospho-beta-D-ribosylamine  (chloroplast)
   Genes: PUR2

14. PRA-Gly ligase (PRAGlyL_h_f), EC 6.3.4.13
   ATP + Glycine + 5-Phospho-beta-D-ribosylamine => H+, proton + ADP + Orthophosphate + 5-Phospho-D-ribosylglycineamide  (chloroplast)
   Genes: PUR2

15. GAR formyltransferase (GARFT_h_f), EC 2.1.2.2
   10-Formyltetrahydrofolate + 5-Phospho-D-ribosylglycineamide => 2 H+, proton + 5,6,7,8-Tetrahydrofolate + 5-Phospho-D-ribosyl-N-formylglycineamide  (chloroplast)
   Genes: AT1G31220

16. GAR formyltransferase (GARFT_h_b), EC 2.1.2.2
   2 H+, proton + 5,6,7,8-Tetrahydrofolate + 5-Phospho-D-ribosyl-N-formylglycineamide => 10-Formyltetrahydrofolate + 5-Phospho-D-ribosylglycineamide  (chloroplast)
   Genes: AT1G31220

17. FGAM synthase (FGAMS_h_b), EC 6.3.5.3
   2 H+, proton + ADP + Orthophosphate + Glutamate + 5-Phospho-D-ribosyl-N-formylglycineamidine => H2O, water + ATP + Glutamine + 5-Phospho-D-ribosyl-N-formylglycineamide  (chloroplast)
   Genes: PUR4

18. FGAM cyclo-ligase (FGAMCL_h_b), EC 6.3.3.1
   H+, proton + ADP + Orthophosphate + 5-Aminoimidazole ribonucleotide => ATP + 5-Phospho-D-ribosyl-N-formylglycineamidine  (chloroplast)
   Genes: PUR5

19. AIR carboxylase (AIRC_h_b), EC 4.1.1.21
   H+, proton + 4-Carboxyaminoimidazole ribonucleotide => CO2, carbon dioxide + 5-Aminoimidazole ribonucleotide  (chloroplast)
   Genes: AT2G37690

20. SAICAR synthase (SAICARS_h_b), EC 6.3.2.6
   H+, proton + ADP + Orthophosphate + 1-(5-Phosphoribosyl)-4-(N-succino-carboxamide)-5-aminoimidazole => ATP + Aspartate + 4-Carboxyaminoimidazole ribonucleotide  (chloroplast)
   Genes: PUR7